Pathway: Efferocytosis - Pseudomonas protegens Cab57
KEGG pathway ppro04148
Organism: Pseudomonas protegens Cab57 (Prokaryotes > Bacteria > other Gammaproteobacteria > Pseudomonas)
Projected from a reference pathway through KEGG orthologs, so not all of it need apply to this organism.
Class: Cellular Processes > Transport and catabolism

Genes:
  petA (PPC_5079): ubiquinol-cytochrome c reductase, iron-sulfur subunit [K00411; EC 7.1.1.8]
  speC (PPC_0901): ornithine decarboxylase [K01581; EC 4.1.1.17]
